De Novo Triacylglycerol Biosynthesis TG(16:0/14:0/16:0) (SMP0016023, PW016898)

Organism: Homo sapiens
Category: Metabolic

Description
A triglyceride (TG, triacylglycerol, TAG, or triacylglyceride) is an ester derived from glycerol and three fatty acids. Triglycerides are the main constituents of body fat in humans and other animals, as well as vegetable fat. They are also present in the blood to enable the bidirectional transference of adipose fat and blood glucose from the liver, and are a major component of human skin oils. (Wikipedia) De novo biosynthesis of triglycerides is also known as the phosphatidic acid pathway, and it is mainly associated with the liver and adipose tissue. All membrane-localized enzymes are coloured dark green in the image. First, dihydroxyacetone phosphate (or glycerone phosphate) from glycolysis is used by the cytosolic enzyme glycerol-3-phosphate dehydrogenase [NAD(+)] to synthesize sn-glycerol 3-phosphate. Second, the mitochondrial outer membrane enzyme glycerol-3-phosphate acyltransferase esterifies an acyl-group to the sn-1 position of sn-glycerol 3-phosphate to form 1-acyl-sn-glycerol 3-phosphate (lysophosphatidic acid or LPA). The next three steps are localized to the endoplasmic reticulum membrane. The enzyme 1-acyl-sn-glycerol-3-phosphate acyltransferase converts LPA into phosphatidic acid (1,2-diacyl-sn-glycerol 3-phosphate) by esterifying an acyl-group to the sn-2 position of the glycerol backbone. Next, magnesium-dependent phosphatidate phosphatase catalyzes the conversion of phosphatidic acid into diacylglycerol. Last, the enzyme diacylglycerol O-acyltransferase synthesizes triacylglycerol from diacylglycerol and a fatty acyl-CoA.

Proteins
Glycerol-3-phosphate acyltransferase 1, mitochondrial (GPAM, Q9HCL2); Glycerol-3-phosphate dehydrogenase [NAD(+)], cytoplasmic (GPD1, P21695); 1-acyl-sn-glycerol-3-phosphate acyltransferase alpha (AGPAT1, Q99943); Diacylglycerol O-acyltransferase 1 (DGAT1, O75907); Phosphatidate phosphatase LPIN1 (LPIN1, Q14693)

Metabolites
Coenzyme A; DG(16:0/14:0/0:0); Dihydroxyacetone phosphate; Glycerol 3-phosphate; Hydrogen Ion; LPA(16:0/0:0); NAD; NADH; PA(16:0/14:0); Palmityl-CoA; Phosphate; TG(16:0/14:0/16:0)[iso3]; Tetradecanoyl-CoA; Water

Steps
1. NADH + Dihydroxyacetone phosphate + Hydrogen Ion => NAD + Glycerol 3-phosphate; enzyme: Glycerol-3-phosphate dehydrogenase [NAD(+)], cytoplasmic (GPD1)
2. Palmityl-CoA + Glycerol 3-phosphate => Coenzyme A + LPA(16:0/0:0); enzyme: Glycerol-3-phosphate acyltransferase 1, mitochondrial (GPAM)
3. LPA(16:0/0:0) + Tetradecanoyl-CoA => Coenzyme A + PA(16:0/14:0); enzyme: 1-acyl-sn-glycerol-3-phosphate acyltransferase alpha (AGPAT1)
4. Water + PA(16:0/14:0) => DG(16:0/14:0/0:0) + Phosphate; enzyme: Phosphatidate phosphatase LPIN1 (LPIN1)
5. DG(16:0/14:0/0:0) + Palmityl-CoA => Coenzyme A + TG(16:0/14:0/16:0)[iso3]; enzyme: Diacylglycerol O-acyltransferase 1 (DGAT1)

Linked pathways
Glycolysis via Dihydroxyacetone phosphate

References
PMID 18238778, PMID 21873652, PMID 16214399, PMID 8944226, PMID 24549054, PMID 7772607, PMID 14702039, PMID 17974005